Mus musculus (SchroederLabWSU/ecMMU1868-TPS): Heme degradation
Organism: Mus musculus
8 reactions and 6 genes.

- Mono(Glucosyluronic Acid)Bilirubin + Uridine-5'-Diphosphate-Glucuronate -> Bis(Beta-Glucosyluronate)Bilirubin + Uridine Diphosphate in the endoplasmic_reticulum. Bilirubin Di-Glucuronide Production, encoded by Ugt1a9.
- Mono(Glucosyluronic Acid)Bilirubin + Uridine-5'-Diphosphate-Glucuronate -> Bis(Beta-Glucosyluronate)Bilirubin + Uridine Diphosphate in the endoplasmic_reticulum. Bilirubin Di-Glucuronide Production, encoded by Ugt1a10.
- 5 Proton + 3 Nicotinamide Adenine Dinucleotide Phosphate - Reduced + 3 Oxygen + Protoheme -> Biliverdin + Carbon Monoxide + Iron (Fe2+) + 3 Water + 3 Nicotinamide Adenine Dinucleotide Phosphate in the cytoplasm. Heme oxygenase 1 (EC 1.14.99.3), encoded by Hmox1. MetaNetX MNXR100681.
- Biliverdin + Proton + Nicotinamide Adenine Dinucleotide Phosphate - Reduced -> Bilirubin + Nicotinamide Adenine Dinucleotide Phosphate in the cytoplasm. Nad(p)h biliverdin reductase (EC 1.3.1.24), encoded by Blvrb. Rhea 15793, 15794; KEGG R02393; MetaNetX MNXR96259.
- Bilirubin + Uridine-5'-Diphosphate-Glucuronate -> Mono(Glucosyluronic Acid)Bilirubin + Uridine Diphosphate in the cytoplasm. UDP-Glucuronosyltransferase 1-10 Precursor, Cytosol, no gene assigned.
- Mono(Glucosyluronic Acid)Bilirubin + Uridine Diphosphate -> Bilirubin + Uridine-5'-Diphosphate-Glucuronate in the cytoplasm. UDP-Glucuronosyltransferase 1-10 Precursor, Cytosol (reversible), no gene assigned.
- Biliverdin + Proton + Nicotinamide Adenine Dinucleotide Phosphate - Reduced -> Bilirubin + Nicotinamide Adenine Dinucleotide Phosphate in the cytoplasm. Nad(p)h biliverdin reductase (EC 1.3.1.24), encoded by Blvra. Rhea 15793, 15794; KEGG R02393; MetaNetX MNXR96259.
- 5 Proton + 3 Nicotinamide Adenine Dinucleotide Phosphate - Reduced + 3 Oxygen + Protoheme -> Biliverdin + Carbon Monoxide + Iron (Fe2+) + 3 Water + 3 Nicotinamide Adenine Dinucleotide Phosphate in the cytoplasm. Heme oxygenase 1 (EC 1.14.99.3), encoded by Hmox2. MetaNetX MNXR100681.

Genes: Ugt1a9, Ugt1a10, Blvrb, Blvra, Hmox1, Hmox2